Alternate Carbon and Nitrogen source, Hydroxy proline metabolism in an organism or community that the file does not name
Subsystem of universe_grampos (cdanielmachado/carveme), a genome-scale metabolic model of an organism or community that the file does not name. It holds 3 reactions.
The model file names no subsystems; reactions are grouped by the subsystem or pathway that their identifiers have in BiGG, VMH, KEGG or MetaCyc, so a group may be only a fragment of its pathway.

1. 4 hydroxyproline epimerase (4HPROE)
   Trans 4 Hydroxy L proline <=> Cis 4 Hydroxy D proline  (cytosol)

2. Cis 4 hydroxy D proline oxidase (4HDPROO)
   Cis 4 Hydroxy D proline + 2 Ferricytochrome c C42H52FeN8O6S2 => 1 pyrroline 4 hydroxy 2 carboxylate + 2 Ferrocytochrome c C42H53FeN8O6S2 + H+  (cytosol)

3. 1 Pyrroline 4 hydroxy 2 carboxylate aminohydrolase  decyclizing (1PY4h3cAH)
   1 pyrroline 4 hydroxy 2 carboxylate + H2O + H+ => 2 5 Dioxopentanoate + Ammonium  (cytosol)